reduced_model_S26 (LewisLabUCSD/iCHO3K): NUCLEOTIDE SALVAGE PATHWAY
Organism: an organism or community that the file does not name
3 reactions and 2 genes.

1. adenine phosphoribosyltransferase, EC 2.4.2.7, 2.4.2.8
   adenine + 5-phospho-alpha-d-ribose 1-diphosphate → amp c10h12n5o7p + diphosphate  (cytosol)
   Genes: Aprt

2. guanine phosphoribosyltransferase, EC 2.4.2.22, 2.4.2.7, 2.4.2.8
   5-phospho-alpha-d-ribose 1-diphosphate + guanine → diphosphate + gmp c10h12n5o8p  (cytosol)
   Genes: Hprt1

3. hypoxanthine phosphoribosyltransferase (Hypoxanthine), EC 2.4.2.8
   5-phospho-alpha-d-ribose 1-diphosphate + hypoxanthine → diphosphate + imp c10h11n4o8p  (cytosol)
   Genes: Hprt1